Pathway: Selenocompound metabolism - Acinetobacter baumannii AB0057
KEGG pathway abn00450
Organism: Acinetobacter baumannii AB0057 (Prokaryotes > Bacteria > other Gammaproteobacteria > Acinetobacter)
Projected from a reference pathway through KEGG orthologs, so not all of it need apply to this organism.
Class: Metabolism > Metabolism of other amino acids

## Reactions
* L-Selenocysteine => L-Alanine + Hydrogen selenide. L-Selenocysteine + Reduced acceptor <=> Hydrogen selenide + L-Alanine + Acceptor (R03599, EC 4.4.1.16). Catalysed by cysteine desulfurase / selenocysteine lyase: AB57_1638.
* Selenate => Adenylyl selenate. ATP + Selenate <=> Diphosphate + Adenylyl selenate (R04929, EC 2.7.7.4). Catalysed by sulfate adenylyltransferase subunit 1: AB57_1081; sulfate adenylyltransferase subunit 2: AB57_1080.
* L-Selenocystathionine => Selenohomocysteine. L-Selenocystathionine + H2O <=> Selenohomocysteine + Ammonia + Pyruvate (R04941, EC 4.4.1.13). Catalysed by cysteine-S-conjugate beta-lyase: AB57_3533.
* Selenohomocysteine => L-Selenomethionine. Selenohomocysteine + 5-Methyltetrahydropteroyltri-L-glutamate <=> L-Selenomethionine + Tetrahydropteroyltri-L-glutamate (R09365, EC 2.1.1.13, 2.1.1.14). Catalysed by 5-methyltetrahydrofolate--homocysteine methyltransferase: AB57_1048; 5-methyltetrahydropteroyltriglutamate--homocysteine methyltransferase: AB57_0782.
* L-Selenomethionine => Selenomethionyl-tRNA(Met). ATP + L-Selenomethionine + tRNA(Met) <=> AMP + Diphosphate + Selenomethionyl-tRNA(Met) (R04773, EC 6.1.1.10). Catalysed by methionyl-tRNA synthetase: metG (AB57_0829).
